Glycine, serine, alanine, and threonine metabolism in Dialister succinatiphilus YIT 11850
Subsystem of AGORA 1.03 Dialister succinatiphilus YIT 11850, a genome-scale metabolic model of Dialister succinatiphilus YIT 11850. It holds 14 reactions and 16 genes.

- L-aspartate(1-) + ATP => 4-Phospho-L-aspartate + ADP in the cytosol. aspartate kinase, irreversible, encoded by 742743.3.peg.651.
- L-Aspartate 4-semialdehyde + NADP+ + phosphate <=> 4-Phospho-L-aspartate + H+ + NADPH in the cytosol. aspartate-semialdehyde dehydrogenase (EC 1.2.1.11), encoded by 742743.3.peg.525.
- Choline + NAD+ => betaine aldehyde + H+ + NADH in the cytosol. choline dehydrogenase (EC 1.1.1, 1.1.1.1), encoded by g.27482.CDS.1285.
- S-Aminomethyldihydrolipoylprotein + 5,6,7,8-Tetrahydrofolate => Dihydrolipolprotein + 5,10-Methylenetetrahydrofolate + Ammonium in the cytosol. glycine cleavage complex (EC 2.1.2.10), encoded by g.27482.CDS.1769.
- Dihydrolipolprotein + NAD+ => H+ + Lipoylprotein + NADH in the cytosol. glycine-cleavage complex (EC 1.8.1.4), encoded by g.27482.CDS.673.
- L-serine + 5,6,7,8-Tetrahydrofolate <=> Glycine + H2O + 5,10-Methylenetetrahydrofolate in the cytosol. Glycine Hydroxymethyltransferase, Reversible (EC 2.1.2.1), encoded by 742743.3.peg.483.
- L-threonine <=> acetaldehyde + Glycine in the cytosol. Threonine Aldolase, encoded by 742743.3.peg.1533.
- L-homoserine + NAD+ <=> L-Aspartate 4-semialdehyde + H+ + NADH in the cytosol. homoserine dehydrogenase (NADH), encoded by 742743.3.peg.627.
- L-homoserine + NADP+ <=> L-Aspartate 4-semialdehyde + H+ + NADPH in the cytosol. homoserine dehydrogenase (NADPH) (EC 1.1.1.3), encoded by 742743.3.peg.627.
- ATP + L-homoserine => ADP + H+ + O-phosphonato-L-homoserine(2-) in the cytosol. homoserine kinase (EC 2.7.1.39), encoded by 742743.3.peg.626.
- H2O + O-phosphonato-L-homoserine(2-) => phosphate + L-threonine in the cytosol. Threonine Synthase (EC 4.2.3.1), encoded by 742743.3.peg.1648.
- 3-Phospho-D-glycerate + NAD+ <=> 3-phosphonatooxypyruvate(3-) + H+ + NADH in the cytosol. 3-Phospho-D-glycerateNAD+ 2-oxidoreductase, encoded by 742743.3.peg.107 or 742743.3.peg.1955 or 742743.3.peg.70 or 742743.3.peg.921.
- 3-phosphonatooxypyruvate(3-) + L-glutamate(1-) => 2-Oxoglutarate + O-Phospho-L-serine in the cytosol. Phosphoserine Transaminase (EC 2.6.1.52), encoded by 742743.3.peg.71.
- H2O + O-Phospho-L-serine => phosphate + L-serine in the cytosol. Phosphoserine Phosphatase (L-Serine) (EC 3.1.3.3), encoded by 742743.3.peg.363.